Calvin-Benson-Bassham cycle in Faecalibacterium taiwanense
Subsystem of faecalibacterium_taiwanense (brovolia/bacmodel), a genome-scale metabolic model of Faecalibacterium taiwanense. It holds 11 reactions and 5 genes.

reaction | equation | compartment | EC | gene rule | PMID
rxn00549_c0: D-Fructose-1,6-bisphosphate 1-phosphohydrolase | H2O + D-fructose-1,6-bisphosphate => Phosphate + D-fructose-6-phosphate | cytosol | 3.1.3.11 | scaffold7_size177181_73 | -
rxn00786_c0: D-fructose-1,6-bisphosphate D-glyceraldehyde-3-phosphate-lyase (glycerone-phosphate-forming) | D-fructose-1,6-bisphosphate <=> Glycerone-phosphate + Glyceraldehyde3-phosphate | cytosol | 4.1.2.13 | scaffold6_size222276_4 | -
rxn00747_c0: D-glyceraldehyde-3-phosphate aldose-ketose-isomerase | Glyceraldehyde3-phosphate <=> Glycerone-phosphate | cytosol | 5.3.1.1 | scaffold1_size448814_360 | -
rxn01334_c0: Sedoheptulose 1,7-bisphosphate D-glyceraldehyde-3-phosphate-lyase | Sedoheptulose 1,7-bisphosphate <=> Glycerone-phosphate + D-Erythrose4-phosphate | cytosol | 4.1.2.13 | scaffold6_size222276_4 | -
rxn01870_c0: D-Fructose 1-phosphate D-glyceraldehyde-3-phosphate-lyase | D-fructose-1-phosphate <=> Glycerone-phosphate + D-Glyceraldehyde | cytosol | 4.1.2.13 | scaffold6_size222276_4 | -
rxn15116_c0: beta-D-fructose-1,6-bisphosphate D-glyceraldehyde-3-phosphate-lyase (glycerone-phosphate-forming) | 1,6-di-O-phosphonato-beta-D-fructofuranose <=> Glycerone-phosphate + Glyceraldehyde3-phosphate | cytosol | 4.1.2.13 | scaffold6_size222276_4 | -
rxn00781_c0: D-Glyceraldehyde-3-phosphate:NAD+ oxidoreductase(phosphorylating) | Phosphate + NAD + Glyceraldehyde3-phosphate <=> H+ + NADH + 1,3-Bisphospho-D-glycerate | cytosol | 1.2.1.12 | scaffold1_size448814_288 | -
rxn00782_c0: D-Glyceraldehyde-3-phosphate:NADP+ oxidoreductase(phosphorylating) | H+ + NADPH + 1,3-Bisphospho-D-glycerate => Phosphate + NADP + Glyceraldehyde3-phosphate | cytosol | 1.2.1.13 | scaffold1_size448814_288 | -
rxn01100_c0: ATP:3-phospho-D-glycerate 1-phosphotransferase | ATP + 3-Phosphoglycerate <=> ADP + 1,3-Bisphospho-D-glycerate | cytosol | 2.7.2.3 | scaffold1_size448814_359 | -
rxn15494_c0: beta-D-Fructose 1,6-bisphosphate 1-phosphohydrolase | H2O + 1,6-di-O-phosphonato-beta-D-fructofuranose => Phosphate + 6-O-phosphonato-beta-D-fructofuranose | cytosol | 3.1.3.11 | scaffold7_size177181_73 | -
rxn33589_c0: Fructose-bisphosphatase | H2O + 1,6-di-O-phosphonato-beta-D-fructofuranose => Phosphate + D-fructose-6-phosphate | cytosol | 3.1.3.11 | scaffold7_size177181_73 | -

Genes: scaffold7_size177181_73, scaffold1_size448814_360, scaffold1_size448814_288, scaffold6_size222276_4, scaffold1_size448814_359